BiGGr 1045010_15: Transport (part 2 of 2)
Organism: Escherichia coli O157 (genome 1045010.15)
132 reactions and 101 genes.
The model file names no subsystems; reactions are grouped by the subsystem or pathway that their identifiers have in BiGG, VMH, KEGG or MetaCyc, so a group may be only a fragment of its pathway.

73. Phosphatidylglycerophosphate transport via ABC system (n-C16:1, periplasm) (__Ecoli_panGEMs__PGP161abcpp)
   ATP(4-) [cytosol] + water [cytosol] + Phosphatidylglycerophosphate (dihexadec-9-enoyl, n-C16:1) [cytosol] => ADP(3-) [cytosol] + hydron [cytosol] + Phosphatidylglycerophosphate (dihexadec-9-enoyl, n-C16:1) [periplasm] + hydrogenphosphate [cytosol]
   Genes: PEGABIJF_03754

74. Phosphatidylglycerophosphate transport via ABC system (n-C18:1, periplasm) (__Ecoli_panGEMs__PGP181abcpp)
   ATP(4-) [cytosol] + water [cytosol] + Phosphatidylglycerophosphate (dioctadec-11-enoyl, n-C18:1) [cytosol] => ADP(3-) [cytosol] + hydron [cytosol] + Phosphatidylglycerophosphate (dioctadec-11-enoyl, n-C18:1) [periplasm] + hydrogenphosphate [cytosol]
   Genes: PEGABIJF_03754

75. Phosphatidate transport via ABC system (n-C12:0, periplasm) (__Ecoli_panGEMs__PA120abcpp)
   ATP(4-) [cytosol] + water [cytosol] + 1,2-didodecanoyl-sn-glycerol 3-phosphate [cytosol] => ADP(3-) [cytosol] + hydron [cytosol] + 1,2-didodecanoyl-sn-glycerol 3-phosphate [periplasm] + hydrogenphosphate [cytosol]
   Genes: PEGABIJF_03754

76. Phosphatidate transport via ABC system (n-C18:1, periplasm) (__Ecoli_panGEMs__PA181abcpp)
   ATP(4-) [cytosol] + water [cytosol] + 1,2-dioctadec-11-enoyl-sn-glycerol 3-phosphate [cytosol] => ADP(3-) [cytosol] + hydron [cytosol] + 1,2-dioctadec-11-enoyl-sn-glycerol 3-phosphate [periplasm] + hydrogenphosphate [cytosol]
   Genes: PEGABIJF_03754

77. 2-Acyl-sn-glycero-3-phosphoglycerol (n-C14:0) transporter via facilitated diffusion (periplasm) (__Ecoli_panGEMs__2AGPG140tipp)
   2-Acyl-sn-glycero-3-phosphoglycerol (n-C14:0) [periplasm] => 2-Acyl-sn-glycero-3-phosphoglycerol (n-C14:0) [cytosol]
   Genes: PEGABIJF_01042

78. 2-Acyl-sn-glycero-3-phosphoglycerol (n-C16:0) transporter via facilitated diffusion (periplasm) (__Ecoli_panGEMs__2AGPG160tipp)
   2-Acyl-sn-glycero-3-phosphoglycerol (n-C16:0) [periplasm] => 2-Acyl-sn-glycero-3-phosphoglycerol (n-C16:0) [cytosol]
   Genes: PEGABIJF_01042

79. Phosphatidylglycerol transport via ABC system (n-C16:0, periplasm) (__Ecoli_panGEMs__PG160abcpp)
   ATP(4-) [cytosol] + water [cytosol] + Phosphatidylglycerol (dihexadecanoyl, n-C16:0) [cytosol] => ADP(3-) [cytosol] + hydron [cytosol] + Phosphatidylglycerol (dihexadecanoyl, n-C16:0) [periplasm] + hydrogenphosphate [cytosol]
   Genes: PEGABIJF_03754

80. Phosphatidylglycerophosphate transport via ABC system (n-C14:0, periplasm) (__Ecoli_panGEMs__PGP140abcpp)
   ATP(4-) [cytosol] + water [cytosol] + Phosphatidylglycerophosphate (ditetradecanoyl, n-C14:0) [cytosol] => ADP(3-) [cytosol] + hydron [cytosol] + Phosphatidylglycerophosphate (ditetradecanoyl, n-C14:0) [periplasm] + hydrogenphosphate [cytosol]
   Genes: PEGABIJF_03754

81. Maltohexaose transport via diffusion (extracellular to periplasm) irreversible (__Ecoli_panGEMs__MALTHXtexi)
   Maltohexaose [extracellular space] => Maltohexaose [periplasm]
   Genes: PEGABIJF_05096

82. Maltohexaose transport via ABC system (periplasm) (__Ecoli_panGEMs__MALTHXabcpp)
   ATP(4-) [cytosol] + water [cytosol] + Maltohexaose [periplasm] => ADP(3-) [cytosol] + hydron [cytosol] + Maltohexaose [cytosol] + hydrogenphosphate [cytosol]
   Genes: PEGABIJF_05098 and PEGABIJF_05100 and PEGABIJF_05099 and PEGABIJF_05097

83. 2,3-diaminopropionate transport via diffusion (__Ecoli_panGEMs__23DAPPAtex)
   2,3-diaminopropionate [extracellular space] <=> 2,3-diaminopropionate [periplasm]
   Genes: PEGABIJF_04464 or PEGABIJF_03739 or PEGABIJF_02955 or PEGABIJF_01723

84. Murein polymerizing transglycosylase (__Ecoli_panGEMs__MPTG)
   2 undecaprenyldiphospho-N-acetyl-(N-acetylglucosaminyl)muramoyl-L-alanyl-D-gamma-glutamyl-meso-2,6-diaminopimeloyl-D-alanyl-D-alanine(4-) [cytosol] => 2 hydron [cytosol] + Two linked disacharide pentapeptide murein units (uncrosslinked, middle of chain) [periplasm] + 2 ditrans,polycis-undecaprenyl diphosphate(3-) [cytosol]
   Genes: (PEGABIJF_03413 and PEGABIJF_04638 and PEGABIJF_00655) or (PEGABIJF_00493 and PEGABIJF_03413 and PEGABIJF_04638) or (PEGABIJF_01363 and PEGABIJF_03413 and PEGABIJF_04638) or (PEGABIJF_04580 and PEGABIJF_03413 and PEGABIJF_04638)

85. Murein polymerizing transglycosylase 2 (three linked units) (__Ecoli_panGEMs__MPTG2)
   Two linked disacharide pentapeptide murein units (uncrosslinked, middle of chain) [periplasm] + undecaprenyldiphospho-N-acetyl-(N-acetylglucosaminyl)muramoyl-L-alanyl-D-gamma-glutamyl-meso-2,6-diaminopimeloyl-D-alanyl-D-alanine(4-) [cytosol] => hydron [cytosol] + Three linked disacharide pentapeptide murein units (uncrosslinked, middle of chain) [periplasm] + ditrans,polycis-undecaprenyl diphosphate(3-) [cytosol]
   Genes: (PEGABIJF_04580 and PEGABIJF_03413 and PEGABIJF_04638) or (PEGABIJF_03413 and PEGABIJF_04638 and PEGABIJF_00655) or (PEGABIJF_00493 and PEGABIJF_03413 and PEGABIJF_04638) or (PEGABIJF_01363 and PEGABIJF_03413 and PEGABIJF_04638)

86. glucose transport via diffusion (extracellular to periplasm) (GLCtex:2)
   D-glucopyranose [extracellular space] <=> D-glucopyranose [periplasm]
   Genes: PEGABIJF_04464 or PEGABIJF_03739 or PEGABIJF_02955 or PEGABIJF_01723

87. Core oligosaccharide lipid A transport via ABC system (periplasm) (__Ecoli_panGEMs__COLIPAabcpp)
   ATP(4-) [cytosol] + Core oligosaccharide lipid A [cytosol] + water [cytosol] => ADP(3-) [cytosol] + Core oligosaccharide lipid A [periplasm] + hydron [cytosol] + hydrogenphosphate [cytosol]
   Genes: PEGABIJF_03754

88. Core oligosaccharide lipid A transport via ABC system (periplasm to extracellular) (__Ecoli_panGEMs__COLIPAabctex)
   ATP(4-) [cytosol] + Core oligosaccharide lipid A [periplasm] + water [cytosol] => ADP(3-) [cytosol] + Core oligosaccharide lipid A [extracellular space] + hydron [cytosol] + hydrogenphosphate [cytosol]
   Genes: PEGABIJF_04129 and PEGABIJF_00663 and PEGABIJF_04852 and PEGABIJF_00662 and PEGABIJF_00664 and PEGABIJF_04671 and PEGABIJF_04853

89. Phosphatidylethanolamine transport via ABC system (n-C14:1, periplasm) (__Ecoli_panGEMs__PE141abcpp)
   ATP(4-) [cytosol] + water [cytosol] + Phosphatidylethanolamine (ditetradec-7-enoyl, n-C14:1) [cytosol] => ADP(3-) [cytosol] + hydron [cytosol] + Phosphatidylethanolamine (ditetradec-7-enoyl, n-C14:1) [periplasm] + hydrogenphosphate [cytosol]
   Genes: PEGABIJF_03754

90. Phosphatidylethanolamine transport via ABC system (n-C16:1, periplasm) (__Ecoli_panGEMs__PE161abcpp)
   ATP(4-) [cytosol] + water [cytosol] + Phosphatidylethanolamine (dihexadec-9enoyl, n-C16:1) [cytosol] => ADP(3-) [cytosol] + hydron [cytosol] + Phosphatidylethanolamine (dihexadec-9enoyl, n-C16:1) [periplasm] + hydrogenphosphate [cytosol]
   Genes: PEGABIJF_03754

91. Phosphatidylglycerol transport via ABC system (n-C14:0, periplasm) (__Ecoli_panGEMs__PG140abcpp)
   ATP(4-) [cytosol] + water [cytosol] + Phosphatidylglycerol (ditetradecanoyl, n-C14:0) [cytosol] => ADP(3-) [cytosol] + hydron [cytosol] + Phosphatidylglycerol (ditetradecanoyl, n-C14:0) [periplasm] + hydrogenphosphate [cytosol]
   Genes: PEGABIJF_03754

92. Phosphatidylglycerol transport via ABC system (n-C14:1, periplasm) (__Ecoli_panGEMs__PG141abcpp)
   ATP(4-) [cytosol] + water [cytosol] + Phosphatidylglycerol (ditetradec-7-enoyl, n-C14:1) [cytosol] => ADP(3-) [cytosol] + hydron [cytosol] + Phosphatidylglycerol (ditetradec-7-enoyl, n-C14:1) [periplasm] + hydrogenphosphate [cytosol]
   Genes: PEGABIJF_03754

93. Phosphatidylglycerol transport via ABC system (n-C18:0, periplasm) (__Ecoli_panGEMs__PG180abcpp)
   ATP(4-) [cytosol] + water [cytosol] + Phosphatidylglycerol (dioctadecanoyl, n-C18:0) [cytosol] => ADP(3-) [cytosol] + hydron [cytosol] + Phosphatidylglycerol (dioctadecanoyl, n-C18:0) [periplasm] + hydrogenphosphate [cytosol]
   Genes: PEGABIJF_03754

94. Phosphatidylglycerol transport via ABC system (n-C18:1, periplasm) (__Ecoli_panGEMs__PG181abcpp)
   ATP(4-) [cytosol] + water [cytosol] + Phosphatidylglycerol (dioctadec-11-enoyl, n-C18:1) [cytosol] => ADP(3-) [cytosol] + hydron [cytosol] + Phosphatidylglycerol (dioctadec-11-enoyl, n-C18:1) [periplasm] + hydrogenphosphate [cytosol]
   Genes: PEGABIJF_03754

95. Phosphatidylglycerophosphate transport via ABC system (n-C14:1, periplasm) (__Ecoli_panGEMs__PGP141abcpp)
   ATP(4-) [cytosol] + water [cytosol] + Phosphatidylglycerophosphate (ditetradec-7-enoyl, n-C14:1) [cytosol] => ADP(3-) [cytosol] + hydron [cytosol] + Phosphatidylglycerophosphate (ditetradec-7-enoyl, n-C14:1) [periplasm] + hydrogenphosphate [cytosol]
   Genes: PEGABIJF_03754

96. Phosphatidylglycerophosphate transport via ABC system (n-C16:0, periplasm) (__Ecoli_panGEMs__PGP160abcpp)
   ATP(4-) [cytosol] + water [cytosol] + Phosphatidylglycerophosphate (dihexadecanoyl, n-C16:0) [cytosol] => ADP(3-) [cytosol] + hydron [cytosol] + Phosphatidylglycerophosphate (dihexadecanoyl, n-C16:0) [periplasm] + hydrogenphosphate [cytosol]
   Genes: PEGABIJF_03754

97. Phosphatidylglycerophosphate transport via ABC system (n-C18:0, periplasm) (__Ecoli_panGEMs__PGP180abcpp)
   ATP(4-) [cytosol] + water [cytosol] + Phosphatidylglycerophosphate (dioctadecanoyl, n-C18:0) [cytosol] => ADP(3-) [cytosol] + hydron [cytosol] + Phosphatidylglycerophosphate (dioctadecanoyl, n-C18:0) [periplasm] + hydrogenphosphate [cytosol]
   Genes: PEGABIJF_03754

98. Phosphatidylglycerol transport via ABC system (n-C12:0, periplasm) (__Ecoli_panGEMs__PG120abcpp)
   ATP(4-) [cytosol] + water [cytosol] + Phosphatidylglycerol (didodecanoyl, n-C12:0) [cytosol] => ADP(3-) [cytosol] + hydron [cytosol] + Phosphatidylglycerol (didodecanoyl, n-C12:0) [periplasm] + hydrogenphosphate [cytosol]
   Genes: PEGABIJF_03754

99. Phosphatidylethanolamine transport via ABC system (n-C14:0, periplasm) (__Ecoli_panGEMs__PE140abcpp)
   ATP(4-) [cytosol] + water [cytosol] + Phosphatidylethanolamine (ditetradecanoyl, n-C14:0) [cytosol] => ADP(3-) [cytosol] + hydron [cytosol] + Phosphatidylethanolamine (ditetradecanoyl, n-C14:0) [periplasm] + hydrogenphosphate [cytosol]
   Genes: PEGABIJF_03754

100. 2-Acyl-sn-glycero-3-phosphoethanolamine (n-C14:1) transporter via facilitated diffusion (periplasm) (__Ecoli_panGEMs__2AGPE141tipp)
   2-Acyl-sn-glycero-3-phosphoethanolamine (n-C14:1) [periplasm] => 2-Acyl-sn-glycero-3-phosphoethanolamine (n-C14:1) [cytosol]
   Genes: PEGABIJF_01042

101. 2-Acyl-sn-glycero-3-phosphoethanolamine (n-C16:1) transporter via facilitated diffusion (periplasm) (__Ecoli_panGEMs__2AGPE161tipp)
   2-Acyl-sn-glycero-3-phosphoethanolamine (n-C16:1) [periplasm] => 2-Acyl-sn-glycero-3-phosphoethanolamine (n-C16:1) [cytosol]
   Genes: PEGABIJF_01042

102. 2-Acyl-sn-glycero-3-phosphatidate (n-C16:1) transporter via facilitated diffusion (periplasm) (__Ecoli_panGEMs__2AGPA161tipp)
   2-hexadec-9-enoyl-sn-glycerol 3-phosphate [periplasm] => 2-hexadec-9-enoyl-sn-glycerol 3-phosphate [cytosol]
   Genes: PEGABIJF_01042

103. 2-Acyl-sn-glycero-3-phosphatidate (n-C18:1) transporter via facilitated diffusion (periplasm) (__Ecoli_panGEMs__2AGPA181tipp)
   2-octadec-11-enoyl-sn-glycerol 3-phosphate [periplasm] => 2-octadec-11-enoyl-sn-glycerol 3-phosphate [cytosol]
   Genes: PEGABIJF_01042

104. 2-Acyl-sn-glycero-3-phosphoglycerol (n-C12:0) transporter via facilitated diffusion (periplasm) (__Ecoli_panGEMs__2AGPG120tipp)
   2-Acyl-sn-glycero-3-phosphoglycerol (n-C12:0) [periplasm] => 2-Acyl-sn-glycero-3-phosphoglycerol (n-C12:0) [cytosol]
   Genes: PEGABIJF_01042

105. Phosphatidate transport via ABC system (n-C14:1, periplasm) (__Ecoli_panGEMs__PA141abcpp)
   ATP(4-) [cytosol] + water [cytosol] + 1,2-ditetradec-7-enoyl-sn-glycerol 3-phosphate [cytosol] => ADP(3-) [cytosol] + hydron [cytosol] + 1,2-ditetradec-7-enoyl-sn-glycerol 3-phosphate [periplasm] + hydrogenphosphate [cytosol]
   Genes: PEGABIJF_03754

106. Phosphatidate transport via ABC system (n-C16:1, periplasm) (__Ecoli_panGEMs__PA161abcpp)
   ATP(4-) [cytosol] + water [cytosol] + 1,2-dihexadec-9-enoyl-sn-glycerol 3-phosphate [cytosol] => ADP(3-) [cytosol] + hydron [cytosol] + 1,2-dihexadec-9-enoyl-sn-glycerol 3-phosphate [periplasm] + hydrogenphosphate [cytosol]
   Genes: PEGABIJF_03754

107. Phosphatidate transport via ABC system (n-C18:0, periplasm) (__Ecoli_panGEMs__PA180abcpp)
   ATP(4-) [cytosol] + water [cytosol] + 1,2-dioctadecanoyl-sn-glycerol 3-phosphate [cytosol] => ADP(3-) [cytosol] + hydron [cytosol] + 1,2-dioctadecanoyl-sn-glycerol 3-phosphate [periplasm] + hydrogenphosphate [cytosol]
   Genes: PEGABIJF_03754

108. Phosphatidylethanolamine transport via ABC system (n-C12:0, periplasm) (__Ecoli_panGEMs__PE120abcpp)
   ATP(4-) [cytosol] + water [cytosol] + Phosphatidylethanolamine (didodecanoyl, n-C12:0) [cytosol] => ADP(3-) [cytosol] + hydron [cytosol] + Phosphatidylethanolamine (didodecanoyl, n-C12:0) [periplasm] + hydrogenphosphate [cytosol]
   Genes: PEGABIJF_03754

109. DsbA protein reoxidation reaction (aerobic) (__Ecoli_panGEMs__DSBAO1)
   Periplasmic protein disulfide isomerase I (reduced) [periplasm] + ubiquinone-8 [cytosol] => Periplasmic protein disulfide isomerase I (oxidized) [periplasm] + ubiquinol-8 [cytosol]
   Genes: PEGABIJF_03197 and PEGABIJF_05295

110. Thiol:disulfide reductase (DsbC) (__Ecoli_panGEMs__TDSR1)
   Protein disulfide isomerase II (oxidized) [periplasm] + Fused thiol:disulfide interchange protein (reduced) [cytosol] => Protein disulfide isomerase II (reduced) [periplasm] + Fused thiol:disulfide interchange protein (oxidized) [cytosol]
   Genes: PEGABIJF_00963 and PEGABIJF_04974

111. 2-Acyl-sn-glycero-3-phosphoethanolamine (n-C18:1) transporter via facilitated diffusion (periplasm) (__Ecoli_panGEMs__2AGPE181tipp)
   2-Acyl-sn-glycero-3-phosphoethanolamine (n-C18:1) [periplasm] => 2-Acyl-sn-glycero-3-phosphoethanolamine (n-C18:1) [cytosol]
   Genes: PEGABIJF_01042

112. 2-Acyl-sn-glycero-3-phosphatidate (n-C14:0) transporter via facilitated diffusion (periplasm) (__Ecoli_panGEMs__2AGPA140tipp)
   2-tetradecanoyl-sn-glycerol 3-phosphate [periplasm] => 2-tetradecanoyl-sn-glycerol 3-phosphate [cytosol]
   Genes: PEGABIJF_01042

113. 2-Acyl-sn-glycero-3-phosphatidate (n-C16:0) transporter via facilitated diffusion (periplasm) (__Ecoli_panGEMs__2AGPA160tipp)
   2-hexadecanoyl-sn-glycerol 3-phosphate [periplasm] => 2-hexadecanoyl-sn-glycerol 3-phosphate [cytosol]
   Genes: PEGABIJF_01042

114. 2-Acyl-sn-glycero-3-phosphatidate (n-C18:0) transporter via facilitated diffusion (periplasm) (__Ecoli_panGEMs__2AGPA180tipp)
   2-octadecanoyl-sn-glycerol 3-phosphate [periplasm] => 2-octadecanoyl-sn-glycerol 3-phosphate [cytosol]
   Genes: PEGABIJF_01042

115. 2-Acyl-sn-glycero-3-phosphatidate (n-C14:1) transporter via facilitated diffusion (periplasm) (__Ecoli_panGEMs__2AGPA141tipp)
   2-tetradec-7-enoyl-sn-glycerol 3-phosphate [periplasm] => 2-tetradec-7-enoyl-sn-glycerol 3-phosphate [cytosol]
   Genes: PEGABIJF_01042

116. Phosphatidylethanolamine transport via ABC system (n-C18:1, periplasm) (__Ecoli_panGEMs__PE181abcpp)
   ATP(4-) [cytosol] + water [cytosol] + Phosphatidylethanolamine (dioctadec-11-enoyl, n-C18:1) [cytosol] => ADP(3-) [cytosol] + hydron [cytosol] + Phosphatidylethanolamine (dioctadec-11-enoyl, n-C18:1) [periplasm] + hydrogenphosphate [cytosol]
   Genes: PEGABIJF_03754

117. Thiol:disulfide reductase (DsbG) (__Ecoli_panGEMs__TDSR2)
   Fused thiol:disulfide interchange protein (reduced) [cytosol] + Periplasmic disulfide isomerase/thiol-disulphide oxidase (oxidized) [periplasm] => Fused thiol:disulfide interchange protein (oxidized) [cytosol] + Periplasmic disulfide isomerase/thiol-disulphide oxidase (reduced) [periplasm]
   Genes: PEGABIJF_04165 and PEGABIJF_04974

118. Arabinose modified core oligosaccharide lipid A transport via ABC system (periplasm to extracellular) (__Ecoli_panGEMs__ACOLIPAabctex)
   4-Amino-4-deoxy-L-arabinose modified core oligosaccharide lipid A [periplasm] + ATP(4-) [cytosol] + water [cytosol] => 4-Amino-4-deoxy-L-arabinose modified core oligosaccharide lipid A [extracellular space] + ADP(3-) [cytosol] + hydron [cytosol] + hydrogenphosphate [cytosol]
   Genes: PEGABIJF_04852 and PEGABIJF_04853 and PEGABIJF_00664 and PEGABIJF_00662 and PEGABIJF_00663 and PEGABIJF_04671 and PEGABIJF_04129

119. Enterobacterial common antigen (x4) core oligosaccharide lipid A transport via ABC system (periplasm to extracellular) (__Ecoli_panGEMs__ECA4COLIPAabctex)
   ATP(4-) [cytosol] + (enterobacterial common antigen)x4 core oligosaccharide lipid A [periplasm] + water [cytosol] => ADP(3-) [cytosol] + (enterobacterial common antigen)x4 core oligosaccharide lipid A [extracellular space] + hydron [cytosol] + hydrogenphosphate [cytosol]
   Genes: PEGABIJF_04852 and PEGABIJF_04853 and PEGABIJF_00664 and PEGABIJF_00662 and PEGABIJF_00663 and PEGABIJF_04671 and PEGABIJF_04129

120. Core oligosaccharide lipid A diphosphate transport via ABC system (periplasm to extracellular) (__Ecoli_panGEMs__COLIPAPabctex)
   ATP(4-) [cytosol] + Core oligosaccharide lipid A diphosphate [periplasm] + water [cytosol] => ADP(3-) [cytosol] + Core oligosaccharide lipid A diphosphate [extracellular space] + hydron [cytosol] + hydrogenphosphate [cytosol]
   Genes: PEGABIJF_04852 and PEGABIJF_04853 and PEGABIJF_00664 and PEGABIJF_00662 and PEGABIJF_00663 and PEGABIJF_04671 and PEGABIJF_04129

121. 23dhbsz3 Fe III transport via ABC system periplasm (__Ecoli_panGEMs__DHBSZ3FEabcpp)
   ATP(4-) [cytosol] + 2-3-dihydroxybenzoylserine trimer-Fe-III [periplasm] + water [cytosol] => ADP(3-) [cytosol] + 2-3-dihydroxybenzoylserine trimer-Fe-III [cytosol] + hydron [cytosol] + hydrogenphosphate [cytosol]
   Genes: PEGABIJF_04182 and PEGABIJF_04181 and PEGABIJF_04180 and PEGABIJF_04178

122. FAD transporter, periplasm (__Ecoli_panGEMs__FADt)
   Flavin adenine dinucleotide oxidized [cytosol] => Flavin adenine dinucleotide oxidized [periplasm]
   Genes: PEGABIJF_02161

123. Transport of poly-?-1,6-N-acetyl-D-glucosamine (poly-?-1,6-N-acetyl-D-glucosamine synthase) (__Ecoli_panGEMs__PUACGAMtr)
   Poly-?-1,6-N-acetyl-D-glucosamine [cytosol] => Poly-?-1,6-N-acetyl-D-glucosamine [periplasm]
   Genes: PEGABIJF_03580 and PEGABIJF_03579

124. FAD transport, outer membrane (__Ecoli_panGEMs__FADtex)
   Flavin adenine dinucleotide oxidized [periplasm] <=> Flavin adenine dinucleotide oxidized [extracellular space]
   Genes: PEGABIJF_04464 or PEGABIJF_01723 or PEGABIJF_02955 or PEGABIJF_03739

125. 1-O-methyl-Beta-D-glucuronate via diffusion (extracellular) (__Ecoli_panGEMs__METGLCURtex)
   1-O-methyl-Beta-D-glucuronate [extracellular space] <=> 1-O-methyl-Beta-D-glucuronate [periplasm]
   Genes: PEGABIJF_02955 or PEGABIJF_04464 or PEGABIJF_01723 or PEGABIJF_03739

126. FMN transporter, periplasm (__Ecoli_panGEMs__FMNt)
   FMN [cytosol] => FMN [periplasm]
   Genes: PEGABIJF_02161

127. FMN transport, outer membrane (__Ecoli_panGEMs__FMNtex)
   FMN [periplasm] <=> FMN [extracellular space]
   Genes: PEGABIJF_03739 or PEGABIJF_04464 or PEGABIJF_01723 or PEGABIJF_02955

128. manganese transport in via permease (no H+) (MN2tpp:2)
   manganese(2+) [cytosol] => manganese(2+) [periplasm]
   Genes: PEGABIJF_02413

129. O16 antigen (x4) core oligosaccharide lipid A transport via ABC system (periplasm to extracellular) (__Ecoli_panGEMs__O16A4COLIPAabctex)
   ATP(4-) [cytosol] + water [cytosol] + (O16 antigen)x4 core oligosaccharide lipid A [periplasm] => ADP(3-) [cytosol] + hydron [cytosol] + (O16 antigen)x4 core oligosaccharide lipid A [extracellular space] + hydrogenphosphate [cytosol]
   Genes: PEGABIJF_04852 and PEGABIJF_04853 and PEGABIJF_00664 and PEGABIJF_00662 and PEGABIJF_00663 and PEGABIJF_04671 and PEGABIJF_04129

130. Phosphoethanolamine lipid A transport via ABC system (periplasm to extracellular) (__Ecoli_panGEMs__ENLIPAabctex)
   ATP(4-) [cytosol] + Phosphoethanolamine KDO(2)-lipid (A) [periplasm] + water [cytosol] => ADP(3-) [cytosol] + Phosphoethanolamine KDO(2)-lipid (A) [extracellular space] + hydron [cytosol] + hydrogenphosphate [cytosol]
   Genes: PEGABIJF_04852 and PEGABIJF_04853 and PEGABIJF_00664 and PEGABIJF_00662 and PEGABIJF_00663 and PEGABIJF_04671 and PEGABIJF_04129

131. O16 antigen (flippase, cytoplasm to periplasm) (__Ecoli_panGEMs__O16AUNDtpp)
   O16 antigen undecaprenyl diphosphate [cytosol] => O16 antigen undecaprenyl diphosphate [periplasm]
   Genes: GAP

132. Phosphoethanolamine lipid IVa transport via vector periplasm to extracellular (__Ecoli_panGEMs__ENLIPIDAt2ex)
   1' Phosphoethanolamin lipidIVa [periplasm] => Periplasmic lipid A binding protein [periplasm] + 1' Phosphoethanolamin lipidIVa [extracellular space]
   Genes: PEGABIJF_02938